Pathway: Biosynthesis of nucleotide sugars - Sphingobium sp. CAP-1
KEGG pathway spca01250
Organism: Sphingobium sp. CAP-1 (Prokaryotes > Bacteria > Alphaproteobacteria > Sphingobium)
The steps and any description are KEGG's general ones. This genome's genes are matched to them by orthology.
Only part of this genome's gene assignments is listed here.
Class: Pathway map

## UDP-MurNAc biosynthesis, Fru-6P => UDP-MurNAc (module M00995, complete in this genome)
(1) D-Fructose 6-phosphate => D-Glucosamine 6-phosphate. L-Glutamine + D-Fructose 6-phosphate <=> L-Glutamate + D-Glucosamine 6-phosphate (R00768, EC 2.6.1.16). Catalysed by glutamine---fructose-6-phosphate transaminase (isomerizing): glmS (GL174_07320).
(2) D-Glucosamine 6-phosphate => alpha-D-Glucosamine 1-phosphate. alpha-D-Glucosamine 1-phosphate <=> D-Glucosamine 6-phosphate (R02060, EC 5.4.2.10). Catalysed by phosphoglucosamine mutase: GL174_07530.
(3) alpha-D-Glucosamine 1-phosphate => N-Acetyl-alpha-D-glucosamine 1-phosphate. Acetyl-CoA + alpha-D-Glucosamine 1-phosphate <=> CoA + N-Acetyl-alpha-D-glucosamine 1-phosphate (R05332, EC 2.3.1.157). Catalysed by bifunctional UDP-N-acetylglucosamine pyrophosphorylase / glucosamine-1-phosphate N-acetyltransferase: glmU (GL174_07330).
(4) N-Acetyl-alpha-D-glucosamine 1-phosphate => UDP-N-acetyl-alpha-D-glucosamine. UTP + N-Acetyl-alpha-D-glucosamine 1-phosphate <=> Diphosphate + UDP-N-acetyl-alpha-D-glucosamine (R00416, EC 2.7.7.23). Catalysed by bifunctional UDP-N-acetylglucosamine pyrophosphorylase / glucosamine-1-phosphate N-acetyltransferase: glmU.
(5) UDP-N-acetyl-alpha-D-glucosamine => UDP-N-acetyl-3-(1-carboxyvinyl)-D-glucosamine. Phosphoenolpyruvate + UDP-N-acetyl-alpha-D-glucosamine <=> UDP-N-acetyl-3-(1-carboxyvinyl)-D-glucosamine + Orthophosphate (R00660, EC 2.5.1.7). Catalysed by UDP-N-acetylglucosamine 1-carboxyvinyltransferase: murA (GL174_08845).
(6) UDP-N-acetyl-3-(1-carboxyvinyl)-D-glucosamine => UDP-N-acetylmuramate. UDP-N-acetylmuramate + NAD+ <=> UDP-N-acetyl-3-(1-carboxyvinyl)-D-glucosamine + NADH + H+ (R03191, EC 1.3.1.98). Catalysed by UDP-N-acetylmuramate dehydrogenase: murB (GL174_02210). Alternatively: UDP-N-acetylmuramate + NADP+ <=> UDP-N-acetyl-3-(1-carboxyvinyl)-D-glucosamine + NADPH + H+ (R03192, EC 1.3.1.98). Catalysed by UDP-N-acetylmuramate dehydrogenase: murB.

## dTDP-L-Rha biosynthesis, Glc-1P => dTDP-L-Rha (module M00793, complete in this genome)
(1) D-Glucose 1-phosphate => dTDP-glucose. dTTP + D-Glucose 1-phosphate <=> Diphosphate + dTDP-glucose (R02328, EC 2.7.7.24). Catalysed by glucose-1-phosphate thymidylyltransferase: rfbA (GL174_03815).
(2) dTDP-glucose => dTDP-4-oxo-6-deoxy-D-glucose. dTDP-glucose <=> dTDP-4-oxo-6-deoxy-D-glucose + H2O (R06513, EC 4.2.1.46). Catalysed by dTDP-glucose 4,6-dehydratase: rfbB (GL174_03805).
(3) dTDP-4-oxo-6-deoxy-D-glucose <=> dTDP-4-dehydro-beta-L-rhamnose (R06514, EC 5.1.3.13). Catalysed by dTDP-4-dehydrorhamnose 3,5-epimerase: rfbC (GL174_03800).
(4) dTDP-4-dehydro-beta-L-rhamnose => dTDP-L-rhamnose. dTDP-L-rhamnose + NADP+ <=> dTDP-4-dehydro-beta-L-rhamnose + NADPH + H+ (R02777, EC 1.1.1.133). Catalysed by dTDP-4-dehydrorhamnose reductase: rfbD (GL174_03810).

## CDP-Abe biosynthesis, Glc-1P => CDP-Abe (module M01030, partly present)
(1) D-Glucose 1-phosphate => CDP-glucose. CTP + D-Glucose 1-phosphate <=> Diphosphate + CDP-glucose (R00956, EC 2.7.7.33). Catalysed by glucose-1-phosphate cytidylyltransferase: rfbF (GL174_12635).
(2) CDP-glucose => CDP-4-dehydro-6-deoxy-D-glucose. CDP-glucose <=> CDP-4-dehydro-6-deoxy-D-glucose + H2O (R02426, EC 4.2.1.45). Catalysed by CDP-glucose 4,6-dehydratase: rfbG (GL174_12630).
(3) CDP-4-dehydro-6-deoxy-D-glucose => CDP-4-dehydro-3,6-dideoxy-D-glucose. CDP-4-dehydro-3,6-dideoxy-D-glucose + NAD+ + H2O <=> CDP-4-dehydro-6-deoxy-D-glucose + NADH + H+ (R03391, EC 1.17.1.1). Catalysed by CDP-4-dehydro-6-deoxyglucose reductase, E1: rfbH (GL174_12625). Alternatively: CDP-4-dehydro-3,6-dideoxy-D-glucose + NADP+ + H2O <=> CDP-4-dehydro-6-deoxy-D-glucose + NADPH + H+ (R03392, EC 1.17.1.1). Catalysed by CDP-4-dehydro-6-deoxyglucose reductase, E1: rfbH.
(4) CDP-4-dehydro-3,6-dideoxy-D-glucose => CDP-abequose. Reaction R08711.

## CMP-KDO biosynthesis, ribulose-5P => CMP-KDO (module M00063, partly present)
(1) D-Ribulose 5-phosphate => D-Arabinose 5-phosphate. Reaction R01530.
(2) D-Arabinose 5-phosphate => 3-Deoxy-D-manno-octulosonate 8-phosphate. 3-Deoxy-D-manno-octulosonate 8-phosphate + Orthophosphate <=> Phosphoenolpyruvate + D-Arabinose 5-phosphate + H2O (R03254, EC 2.5.1.55). Catalysed by 2-dehydro-3-deoxyphosphooctonate aldolase (KDO 8-P synthase): kdsA (GL174_13065).
(3) 3-Deoxy-D-manno-octulosonate 8-phosphate => 3-Deoxy-D-manno-octulosonate. Reaction R03350.
(4) 3-Deoxy-D-manno-octulosonate => CMP-3-deoxy-D-manno-octulosonate. CTP + 3-Deoxy-D-manno-octulosonate <=> Diphosphate + CMP-3-deoxy-D-manno-octulosonate (R03351, EC 2.7.7.38). Catalysed by 3-deoxy-manno-octulosonate cytidylyltransferase (CMP-KDO synthetase): kdsB (GL174_01845).

## Further reactions
- D-Mannose 6-phosphate <=> D-Mannose 1-phosphate (R01818, EC 5.4.2.8). Catalysed by phosphomannomutase: GL174_11930.
- N-Acetylmuramate => N-Acetylmuramic acid alpha-1-phosphate. N-Acetylmuramate + ATP <=> N-Acetylmuramic acid alpha-1-phosphate + ADP (R11024, EC 2.7.1.221). Catalysed by N-acetylmuramate 1-kinase: GL174_04960.
- alpha-D-Glucose => alpha-D-Glucose 6-phosphate. ATP + alpha-D-Glucose <=> ADP + alpha-D-Glucose 6-phosphate (R01786, EC 2.7.1.2). Catalysed by glucokinase: glk (GL174_06400).
- UDP-glucuronate => UDP-D-xylose. UDP-glucuronate <=> UDP-D-xylose + CO2 (R01384, EC 4.1.1.35). Catalysed by UDP-glucuronate decarboxylase: GL174_03620.
- UDP-glucose <=> UDP-alpha-D-galactose (R00291, EC 5.1.3.2). Catalysed by UDP-glucose 4-epimerase: galE (GL174_06340).
- D-Glucose 1-phosphate => ADP-glucose. ATP + D-Glucose 1-phosphate <=> Diphosphate + ADP-glucose (R00948, EC 2.7.7.27). Catalysed by glucose-1-phosphate adenylyltransferase: glgC (GL174_16340).
- N-Acetyl-D-glucosamine => N-Acetyl-alpha-D-glucosamine 1-phosphate. N-Acetyl-D-glucosamine + ATP <=> N-Acetyl-alpha-D-glucosamine 1-phosphate + ADP (R08968, EC 2.7.1.162, 2.7.1.-). Catalysed by N-acetylmuramate 1-kinase: GL174_04960.
- D-Fructose => D-Fructose 6-phosphate. ATP + D-Fructose <=> ADP + D-Fructose 6-phosphate (R00760, EC 2.7.1.4). Catalysed by fructokinase: GL174_16295.

## Modules complete in this genome
- UDP-Glc biosynthesis, Glc => UDP-Glc (M00549)
- dTDP-L-Rha biosynthesis, Glc-1P => dTDP-L-Rha (M00793)
- UDP-GlcNAc biosynthesis, prokaryotes, Fru-6P => UDP-GlcNAc (M00909)
- UDP-MurNAc biosynthesis, Fru-6P => UDP-MurNAc (M00995)
- GDP-Man biosynthesis, Fru-6P => GDP-Man (M01000)
